One subsystem of Lactobacillus fermentum strain 39 (Tjmoutinho/Lactobacillus), a genome-scale metabolic model of Limosilactobacillus fermentum: 3 reactions and 3 genes.
The model file names no subsystems; reactions are grouped by the subsystem or pathway that their identifiers have in BiGG, VMH, KEGG or MetaCyc, so a group may be only a fragment of its pathway.

1. (S)-malate hydro-lyase (fumarate-forming), EC 4.2.1.2
   L-Malate <-> H2O + Fumarate  (cytosol)
   Genes: 1613__SBML_DOT-SBML_DOT__peg_._1505

2. Isocitrate:NADP+ oxidoreductase (decarboxylating), EC 1.1.1.42
   NADP + Isocitrate <-> NADPH + H+ + Oxalosuccinate  (cytosol)
   Genes: 1613__SBML_DOT-SBML_DOT__peg_._620 or 1613__SBML_DOT-SBML_DOT__peg_._621

3. oxalosuccinate carboxy-lyase (2-oxoglutarate-forming), EC 1.1.1.42, 4.1.1.-
   H+ + Oxalosuccinate -> CO2 + 2-Oxoglutarate  (cytosol)
   Genes: 1613__SBML_DOT-SBML_DOT__peg_._620 or 1613__SBML_DOT-SBML_DOT__peg_._621

Genes: 1613__SBML_DOT-SBML_DOT__peg_._620, 1613__SBML_DOT-SBML_DOT__peg_._621, 1613__SBML_DOT-SBML_DOT__peg_._1505

Subsystem: Citrate cycle (TCA cycle)